One subsystem of 1316413.3 (emmamglass/PATHGENN), a genome-scale metabolic model of Streptococcus salivarius: 13 reactions and 18 genes.
The model file names no subsystems; reactions are grouped by the subsystem or pathway that their identifiers have in BiGG, VMH, KEGG or MetaCyc, so a group may be only a fragment of its pathway.
The model names genes by KEGG entries, such as eah:FA04_00970. These are probably homologs, not this organism's own genes.

1. N-Benzoylglycine amidohydrolase, EC 3.5.1.32
   Hippurate + H2O ⇌ Benzoate + Glycine  (cytosol)
   Genes: eah:FA04_00970

2. Acetaldehyde Dehydrogenase (Acetylating), EC 1.2.1.10
   NAD + CoA + Acetaldehyde ⇌ NADH + Acetyl-CoA + H+  (cytosol)
   Genes: ssah:HSISS4_01783

3. Phenylalanine Transaminase, EC 2.6.1.1, 2.6.1.5, 2.6.1.57
   L-Glutamate + Phenylpyruvate ⇌ 2-Oxoglutarate + L-Phenylalanine  (cytosol)
   Genes: nbv:T478_0471 or ssah:HSISS4_00735 or mdv:C5Q96_00430

4. 2-phenylacetamide amidohydrolase, EC 3.5.1.4
   2-Phenylacetamide + H2O + H+ ⇌ NH3 + PACT  (cytosol)
   Genes: fbt:D770_25305 or vei:Veis_0353 or lagg:B0E33_10030 or ssah:HSISS4_00959

5. Phenylacetate-Coa Ligase, EC 6.2.1.30
   PACT + ATP + CoA → Phenylacetyl-CoA + PPi + AMP + 2 H+  (cytosol)
   Genes: dalk:DSCA_28400 or dba:Dbac_1405 or dwd:DSCW_47150

6. Phenylacetyl-Coa:Oxygen Oxidoreductase (1,2-Epoxidizing), EC 1.14.13.149
   NADPH + O2 + H+ + Phenylacetyl-CoA → 2-(1,2-Epoxy-1,2-dihydrophenyl)acetyl-CoA + H2O + NADP  (cytosol)
   Genes: afq:AFA_11855

7. R09840, EC 3.1.2.-
   H2O + Phenylacetyl-CoA → 2-phenylacetate + CoA + H+  (cytosol)
   Genes: euc:EC1_17990

8. 2-hydroxy-6-ketononotrienedioate hydrolase, EC 3.7.1.-, 3.7.1.14
   2-Hydroxy-6-ketononatrienedioate + H2O → H+ + Fumarate + Oxopent-4-enoate  (cytosol)
   Genes: bww:bwei_1512

9. 2-oxopent-4-enoate hydratase, EC 4.2.1.80
   Oxopent-4-enoate + H2O ⇌ 4-Hydroxy-2-oxovalerate  (cytosol)
   Genes: ebw:BWG_0239

10. 2-Hydroxy-6-Oxonona-2,4-Diene-1,9-Dioate Succinylhydrolase, EC 3.7.1.-, 3.7.1.14
   2-Hydroxy-6-oxonona-2,4-diene-1,9-dioate + H2O → Succinate + H+ + Oxopent-4-enoate  (cytosol)
   Genes: bww:bwei_1512

11. Caffeoyl-CoA O-methyltransferase, EC 2.1.1.104
   Caffeoyl-CoA + S-Adenosyl-L-methionine ⇌ Feruloyl-CoA + S-Adenosyl-homocysteine + H+  (cytosol)
   Genes: cbae:COR50_09245

12. 2,3-Dehydroadipyl-Coa Hydratase, EC 4.2.1.17
   (3S)-3-Hydroxyadipyl-CoA ⇌ 5-Carboxy-2-pentenoyl-CoA + H2O  (cytosol)
   Genes: dex:HWD60_13890

13. Phenylpyruvate Decarboxylase, EC 4.1.1.-, 4.1.1.43, 4.1.4.3
   H+ + Phenylpyruvate → alpha-Tolualdehyde + CO2  (cytosol)

Subsystem: Phenylalanine metabolism